One subsystem of EMBL GEMs Edwardsiella anguillarum ET080813, a genome-scale metabolic model of Edwardsiella anguillarum ET080813: 3 reactions and 3 genes.
The model file names no subsystems; reactions are grouped by the subsystem or pathway that their identifiers have in BiGG, VMH, KEGG or MetaCyc, so a group may be only a fragment of its pathway.

1. Acetylornithine deacetylase, EC 3.5.1.14, 3.5.1.16
   N2-Acetyl-L-ornithine + H2O => Acetate + L Ornithine  (cytosol)
   Genes: ETEE_RS06120 [WP_015462397_1]

2. Ornithine carbamoyltransferase, EC 2.1.3.3
   Carbamoyl phosphate + L Ornithine <=> L-Citrulline + H+ + Phosphate  (cytosol)
   Genes: ygeW [WP_034165238_1]

3. Histidinol phosphate transaminase, EC 2.6.1.9
   L-Glutamate + 3-(Imidazol-4-yl)-2-oxopropyl phosphate => 2-Oxoglutarate + H+ + L-Histidinol phosphate  (cytosol)
   Genes: ETEE_RS10005 [WP_034162846_1]

Genes: ETEE_RS06120, ETEE_RS10005, ygeW

Subsystem: Amino acids and related molecules